glycogen biosynthesis I (from ADP-D-Glucose) in an organism or community that the file does not name
Subsystem of B_longum_NCC2705 (cumbof/muODE), a genome-scale metabolic model of an organism or community that the file does not name. It holds 8 reactions and 3 genes.

1. ATP:alpha-D-glucose-1-phosphate adenylyltransferase (rxn00695_c0), EC 2.7.7.27
   ATP + Glucose-1-phosphate <-> PPi + ADPglucose  (cytosol)
   Genes: NC_004307_2_553
   KEGG R00948; MetaNetX MNXR100243

2. alpha-D-Glucose 1-phosphate 1,6-phosphomutase (rxn00704_c0), EC 5.4.2.2
   Glucose-1-phosphate <-> D-glucose-6-phosphate  (cytosol)
   Genes: NC_004307_2_1651
   KEGG R08639; MetaNetX MNXR102548

3. D-Ribose 1,5-phosphomutase (rxn00778_c0), EC 5.4.2.2
   Ribose 1-phosphate <-> ribose-5-phosphate  (cytosol)
   Genes: NC_004307_2_1651
   MetaNetX MNXR106810

4. alpha-D-Hexose 1-phosphate 1,6-phosphomutase (rxn02379_c0), EC 5.4.2.2
   alpha-D-Hexose 1-phosphate <-> alpha-D-Hexose 6-phosphate  (cytosol)
   Genes: NC_004307_2_1651
   KEGG R03319; MetaNetX MNXR108091

5. 1,4-alpha-glucan branching enzyme (glycogen -> bglycogen) (rxn08605_c0), EC 2.4.1.18
   branching glycogen -> Glycogen  (cytosol)
   Genes: NC_004307_2_693

6. 1,4-alpha-glucan branching enzyme (rxn09399_c0), EC 2.4.1.18
   Amylose <-> Glycogen  (cytosol)
   Genes: NC_004307_2_693

7. alpha-D-glucose 1,6-phosphomutase (rxn12204_c0), EC 5.4.2.2
   Glucose-1-phosphate <-> beta-D-Glucose 6-phosphate  (cytosol)
   Genes: NC_004307_2_1651

8. D-Ribose 1,5-phosphomutase (rxn15115_c0), EC 5.4.2.2
   Ribose 1-phosphate <-> alpha-D-Ribose 5-phosphate  (cytosol)
   Genes: NC_004307_2_1651